Glycolysis/gluconeogenesis in Salmonella enterica subsp enterica serovar Enteritidis str CDC 2010K 0899
Subsystem of AGORA2 Salmonella enterica subsp enterica serovar Enteritidis str CDC 2010K 0899, a genome-scale metabolic model of Salmonella enterica subsp enterica serovar Enteritidis str CDC 2010K 0899, version 2.01. It holds 35 reactions and 36 genes.

1. 6-phospho-beta-glucosidase (6PHBG), EC 3.2.1.86
   H2O + Salicin 6-phosphate → 2-(Hydroxymethyl)phenol + D-Glucose 6-phosphate  (cytosol)
   Genes: SEEE0899_RS41500
   MetaNetX MNXR68225

2. alpha-D-Glucose 6-phosphate ketol-isomerase (G6PI), EC 5.3.1.9
   D-Glucose 6-phosphate ⇌ beta-D-glucose 6-phosphate  (cytosol)
   Genes: SEEE0899_RS29290
   MetaNetX MNXR69084

3. beta-D-Glucose 6-phosphate ketol-isomerase (G6PI3), EC 5.3.1.9
   beta-D-glucose 6-phosphate ⇌ D-Fructose 6-phosphate  (cytosol)
   Genes: SEEE0899_RS29290
   MetaNetX MNXR82946

4. Phosphofructokinase (PFK), EC 2.7.1.11
   ATP + D-Fructose 6-phosphate → ADP + D-Fructose 1,6-bisphosphate + H+  (cytosol)
   Genes: 885385.3.2427_23.peg or 885385.3.292_22.peg
   MetaNetX MNXR102507

5. Fructose-Bisphosphate Aldolase (FBA), EC 4.1.2.13
   D-Fructose 1,6-bisphosphate ⇌ Dihydroxyacetone phosphate + Glyceraldehyde 3-phosphate  (cytosol)
   Genes: 885385.3.2031_4.peg or 885385.3.3738_5.peg
   Rhea 14732; KEGG R01068; MetaNetX MNXR99459

6. Triose-Phosphate Isomerase (TPI), EC 5.3.1.1
   Dihydroxyacetone phosphate ⇌ Glyceraldehyde 3-phosphate  (cytosol)
   Genes: 885385.3.272_45.peg
   KEGG R01015; MetaNetX MNXR104918

7. Glyceraldehyde-3-Phosphate Dehydrogenase (GAPD), EC 1.2.1.12, 1.2.1.59
   Glyceraldehyde 3-phosphate + NAD+ + phosphate ⇌ 3-Phospho-D-glyceroyl phosphate + H+ + NADH  (cytosol)
   Rhea 10303; KEGG R01061; MetaNetX MNXR100040

8. Acylphosphatase (ACYP), EC 3.6.1.7
   3-Phospho-D-glyceroyl phosphate + H2O → 3-Phospho-D-glycerate + H+ + phosphate  (cytosol)
   Genes: SEEE0899_RS45210
   KEGG R01515; MetaNetX MNXR95410

9. Phosphoglycerate Kinase (PGK), EC 2.7.2.3
   3-Phospho-D-glycerate + ATP ⇌ 3-Phospho-D-glyceroyl phosphate + ADP  (cytosol)
   Genes: 885385.3.3739_30.peg
   Rhea 14804; KEGG R01512; MetaNetX MNXR102538

10. D-Glyceraldehyde-3-phosphate:NADP+ oxidoreductase(phosphorylating) (GAPD_NADP), EC 1.2.1.13, 1.2.1.59
   Glyceraldehyde 3-phosphate + NADP+ + phosphate ⇌ 3-Phospho-D-glyceroyl phosphate + H+ + NADPH  (cytosol)
   Genes: 885385.3.1785_12.peg or 885385.3.2627_12.peg
   MetaNetX MNXR50925

11. Phosphoglycerate Mutase (PGM), EC 5.4.2.1, 5.4.2.11, 5.4.2.12
   D-Glycerate 2-phosphate ⇌ 3-Phospho-D-glycerate  (cytosol)
   Genes: 885385.3.1853_33.peg or 885385.3.3459_34.peg or 885385.3.4760_33.peg
   Rhea 15904; KEGG R01518; MetaNetX MNXR102547

12. Fructose-Bisphosphatase (FBP), EC 3.1.3.11
   D-Fructose 1,6-bisphosphate + H2O → D-Fructose 6-phosphate + phosphate  (cytosol)
   Genes: 885385.3.268_10.peg or 885385.3.915_8.peg
   MetaNetX MNXR99465

13. Glucose-6-Phosphate Isomerase (PGI), EC 5.3.1.9
   D-Glucose 6-phosphate ⇌ D-Fructose 6-phosphate  (cytosol)
   Genes: 885385.3.1114_27.peg
   MetaNetX MNXR102535

14. Phosphoglucomutase (PGMT), EC 5.4.2.2, 5.4.2.5, 5.4.2.8
   D-Glucose 1-phosphate ⇌ D-Glucose 6-phosphate  (cytosol)
   Genes: SEEE0899_RS29590
   KEGG R08639; MetaNetX MNXR102548

15. Salicin 6 phosphate glucohydrolase (6PHBG2), EC 3.2.1.86
   H2O + Salicin 6-phosphate → 2-(Hydroxymethyl)phenol + beta-D-glucose 6-phosphate  (cytosol)
   Genes: SEEE0899_RS41500
   MetaNetX MNXR54928

16. Arbutin 6-phosphate glucohydrolase (AB6PGH), EC 3.2.1.86
   Arbutin 6-phosphate + H2O → D-Glucose 6-phosphate + Hydroquinone  (cytosol)
   Genes: SEEE0899_RS41500
   MetaNetX MNXR80352

17. Arbutin 6-phosphate glucohydrolase (AB6PGH2), EC 3.2.1.86
   Arbutin 6-phosphate + H2O → beta-D-glucose 6-phosphate + Hydroquinone  (cytosol)
   Genes: SEEE0899_RS41500
   MetaNetX MNXR79708

18. alcohol dehydrogenase (ethanol) (ALCD2x), EC 1.1.1.1, 1.1.1.71
   Ethanol + NAD+ ⇌ Acetaldehyde + H+ + NADH  (cytosol)
   Genes: SEEE0899_RS37585 or SEEE0899_RS36580 or SEEE0899_RS28115
   Rhea 25293; KEGG R00754; MetaNetX MNXR95725

19. Aldehyde Dehydrogenase (Acetaldehyde, NAD) (ALDD2x), EC 1.2.1.3, 1.2.1.5
   Acetaldehyde + H2O + NAD+ → Acetate + 2 H+ + NADH  (cytosol)
   Genes: SEEE0899_RS41890
   Rhea 25297; KEGG R00710; MetaNetX MNXR95749

20. Acetyl Coenzyme A Synthetase (ACS), EC 6.2.1.1
   Acetate + ATP + CoA → Acetyl-CoA + AMP + Diphosphate  (cytosol)
   Genes: SEEE0899_RS29035
   Rhea 23179; KEGG R00235; MetaNetX MNXR95413

21. pyruvate dehydrogenase (dihydrolipoamide) reversible (PDHbr), EC 2.3.1.12
   S-Acetyldihydrolipoamide + CoA ⇌ Acetyl-CoA + dihydrolipoamide  (cytosol)
   Genes: SEEE0899_RS27560
   MetaNetX MNXR55828

22. pyruvate dehydrogenase (dihydrolipoamide dehydrogenase) (PDHc), EC 1.8.1.4
   dihydrolipoamide + NAD+ → H+ + lipoamide + NADH  (cytosol)
   Genes: SEEE0899_RS30230
   MetaNetX MNXR55548

23. Thiamin diphosphate carboxylase (THMPPC)
   Acetaldehyde + Thiamine diphosphate ⇌ Hydroxy ethyl Thiamin diphosphate  (cytosol)
   Genes: SEEE0899_RS27015
   MetaNetX MNXR73687

24. aldehyde dehydrogenase D glyceraldehyde NAD (ALDD8x)
   D-Glyceraldehyde + H2O + NAD+ → D-glycerate + 2 H+ + NADH  (cytosol)
   Genes: SEEE0899_RS41890

25. 6-phospho-beta-glucosidase (BGLA1), EC 3.2.1.86
   6-Phospho-beta-D-glucosyl-(1,4)-D-glucose + H2O → D-Glucose 6-phosphate + D-glucose  (cytosol)
   Genes: SEEE0899_RS41500
   MetaNetX MNXR93692

26. aldose 1-epimerase (glucose), reversible (GALM1r), EC 5.1.3.3
   beta D-glucose ⇌ D-glucose  (cytosol)
   Genes: SEEE0899_RS46315
   MetaNetX MNXR93728

27. Hexokinase (D-Glucose:ATP) (HEX1), EC 2.7.1.1, 2.7.1.2
   ATP + D-glucose → ADP + D-Glucose 6-phosphate + H+  (cytosol)
   Genes: SEEE0899_RS27005
   Rhea 17828; KEGG R00299; MetaNetX MNXR100612

28. Enolase (ENO), EC 4.2.1.11
   D-Glycerate 2-phosphate ⇌ H2O + Phosphoenolpyruvate  (cytosol)
   Genes: 885385.3.3607_3.peg
   Rhea 10167; KEGG R00658; MetaNetX MNXR97932

29. Pyruvate Kinase (PYK), EC 2.7.1.40
   ADP + H+ + Phosphoenolpyruvate → ATP + Pyruvate  (cytosol)
   Genes: 885385.3.2480_36.peg or 885385.3.4329_36.peg
   Rhea 18160; KEGG R00200; MetaNetX MNXR103371

30. L-Lactate Dehydrogenase (LDH_L), EC 1.1.1.27
   L-lactate + NAD+ ⇌ H+ + NADH + Pyruvate  (cytosol)
   Genes: SEEE0899_RS40320
   Rhea 23447; KEGG R00703; MetaNetX MNXR101040

31. phosphoenolpyruvate synthase (PPS), EC 2.7.9.2
   ATP + H2O + Pyruvate → AMP + 2 H+ + Phosphoenolpyruvate + phosphate  (cytosol)
   Genes: SEEE0899_RS35535
   MetaNetX MNXR4414

32. fructose-1-phosphate kinase (FRUK), EC 2.7.1.56
   ATP + D-Fructose 1-phosphate → ADP + D-Fructose 1,6-bisphosphate + H+  (cytosol)
   Genes: unknown gene and SEEE0899_RS33250
   MetaNetX MNXR2301

33. glucose-1-phosphate adenylyltransferase (GLGC), EC 2.7.7.27
   ATP + D-Glucose 1-phosphate + H+ → ADP alpha-D-glucoside(2-) + Diphosphate  (cytosol)
   Genes: unknown gene and SEEE0899_RS38800
   MetaNetX MNXR33815

34. ATPD-glucose 6-phosphotransferase (HEXb), EC 2.7.1.1
   ATP + beta D-glucose → ADP + beta-D-glucose 6-phosphate + H+  (cytosol)
   Genes: SEEE0899_RS27005
   MetaNetX MNXR5673

35. Phosphofructokinase (PFK_2), EC 2.7.1.11
   ATP + D-Tagatose 6-phosphate → ADP + H+ + D-Tagatose 1,6-biphosphate  (cytosol)
   Genes: (unknown gene and SEEE0899_RS33250) or SEEE0899_RS25475
   MetaNetX MNXR4173